Model Exported from COBRA Toolbox (emilpaulitz/PCM): galactolipid synthesis, eukaryotic pathway
Organism: an organism or community that the file does not name
16 reactions and 3 genes.

- UDP-alpha-D-galactose [chloroplast] + [GL0201] DG(18:2(9Z,12Z)/18:2(9Z,12Z)) [chloroplastMembrane] + 0.448643 prot_standard [chloroplast] => Uridine diphosphate [chloroplast] + H+, proton [chloroplast] + [GL0501] MGDG(18:2(9Z,12Z)/18:2(9Z,12Z)) [chloroplastMembrane]. monogalactosyldiacylglycerol synthase (EC 2.4.1.46), no gene assigned.
- O2, oxygen [chloroplast] + 2 H+, proton [chloroplast] + 2 Reduced ferredoxin [chloroplast] + [GL0501] MGDG(18:1(9Z)/18:2(9Z,12Z)) [chloroplastMembrane] + 91.6688 prot_G00988 [chloroplast] => 2 H2O, water [chloroplast] + 2 Oxidized ferredoxin [chloroplast] + [GL0501] MGDG(18:2(9Z,12Z)/18:2(9Z,12Z)) [chloroplastMembrane]. omega-6 fatty acid desaturase, chloroplastic (EC 1.14.19.23), encoded by ATCol_0_4G42120.
- UDP-alpha-D-galactose [chloroplast] + [GL0501] MGDG(18:2(9Z,12Z)/18:2(9Z,12Z)) [chloroplastMembrane] + 0.448643 prot_standard [chloroplast] => Uridine diphosphate [chloroplast] + H+, proton [chloroplast] + [GL0501] DGDG(18:2(9Z,12Z)/18:2(9Z,12Z)) [chloroplastMembrane]. digalactosyldiacylglycerol synthase (EC 2.4.1.241), no gene assigned.
- O2, oxygen [chloroplast] + 2 H+, proton [chloroplast] + 2 Reduced ferredoxin [chloroplast] + [GL0501] DGDG(18:1(9Z)_18:2(9Z,12Z)) [chloroplastMembrane] + 91.6688 prot_G00988 [chloroplast] => 2 H2O, water [chloroplast] + 2 Oxidized ferredoxin [chloroplast] + [GL0501] DGDG(18:2(9Z,12Z)/18:2(9Z,12Z)) [chloroplastMembrane]. omega-6 fatty acid desaturase, chloroplastic (EC 1.14.19.23), encoded by ATCol_0_4G42120.
- O2, oxygen [chloroplast] + 2 H+, proton [chloroplast] + 2 Reduced ferredoxin [chloroplast] + [GL0501] DGDG(18:2(9Z,12Z)/18:2(9Z,12Z)) [chloroplastMembrane] + 70.4363 prot_G00752 [chloroplast] => 2 H2O, water [chloroplast] + 2 Oxidized ferredoxin [chloroplast] + [GL0501] DGDG(18:2(9Z,12Z)_18:3(9Z,12Z,15Z)) [chloroplastMembrane]. sn-2 acyl-lipid omega-3 desaturase, chloroplastic (EC 1.14.19.35), encoded by ATCol_0_3G19540.
- O2, oxygen [chloroplast] + 2 H+, proton [chloroplast] + 2 Reduced ferredoxin [chloroplast] + [GL0501] DGDG(18:2(9Z,12Z)_18:3(9Z,12Z,15Z)) [chloroplastMembrane] + 70.4363 prot_G00752 [chloroplast] => 2 H2O, water [chloroplast] + 2 Oxidized ferredoxin [chloroplast] + [GL0501] DGDG(18:3(9Z,12Z,15Z)/18:3(9Z,12Z,15Z)) [chloroplastMembrane]. sn-2 acyl-lipid omega-3 desaturase, chloroplastic (EC 1.14.19.35), encoded by ATCol_0_3G19540.
- O2, oxygen [chloroplast] + 2 H+, proton [chloroplast] + 2 Reduced ferredoxin [chloroplast] + [GL0501] DGDG(18:2(9Z,12Z)_18:3(9Z,12Z,15Z)) [chloroplastMembrane] + 69.0637 prot_G01177 [chloroplast] => 2 H2O, water [chloroplast] + 2 Oxidized ferredoxin [chloroplast] + [GL0501] DGDG(18:3(9Z,12Z,15Z)/18:3(9Z,12Z,15Z)) [chloroplastMembrane]. sn-2 acyl-lipid omega-3 desaturase, chloroplastic (EC 1.14.19.35), encoded by ATCol_0_5G14150.
- O2, oxygen [chloroplast] + 2 H+, proton [chloroplast] + 2 Reduced ferredoxin [chloroplast] + [GL0501] DGDG(18:2(9Z,12Z)/18:2(9Z,12Z)) [chloroplastMembrane] + 69.0637 prot_G01177 [chloroplast] => 2 H2O, water [chloroplast] + 2 Oxidized ferredoxin [chloroplast] + [GL0501] DGDG(18:2(9Z,12Z)_18:3(9Z,12Z,15Z)) [chloroplastMembrane]. sn-2 acyl-lipid omega-3 desaturase, chloroplastic (EC 1.14.19.35), encoded by ATCol_0_5G14150.
- O2, oxygen [chloroplast] + 2 H+, proton [chloroplast] + 2 Reduced ferredoxin [chloroplast] + [GL0501] MGDG(16:0/18:2(9Z,12Z)), eukaryotic [chloroplastMembrane] + 70.4363 prot_G00752 [chloroplast] => 2 H2O, water [chloroplast] + 2 Oxidized ferredoxin [chloroplast] + [GL0501] MGDG(16:0/18:3(9Z,12Z,15Z)), eukaryotic [chloroplastMembrane]. sn-2 acyl-lipid omega-3 desaturase, chloroplastic (EC 1.14.19.35), encoded by ATCol_0_3G19540.
- O2, oxygen [chloroplast] + 2 H+, proton [chloroplast] + 2 Reduced ferredoxin [chloroplast] + [GL0501] MGDG(16:0/18:2(9Z,12Z)), eukaryotic [chloroplastMembrane] + 69.0637 prot_G01177 [chloroplast] => 2 H2O, water [chloroplast] + 2 Oxidized ferredoxin [chloroplast] + [GL0501] MGDG(16:0/18:3(9Z,12Z,15Z)), eukaryotic [chloroplastMembrane]. sn-2 acyl-lipid omega-3 desaturase, chloroplastic (EC 1.14.19.35), encoded by ATCol_0_5G14150.
- O2, oxygen [chloroplast] + 2 H+, proton [chloroplast] + 2 Reduced ferredoxin [chloroplast] + [GL0501] MGDG(18:2(9Z,12Z)/18:2(9Z,12Z)) [chloroplastMembrane] + 70.4363 prot_G00752 [chloroplast] => 2 H2O, water [chloroplast] + 2 Oxidized ferredoxin [chloroplast] + [GL0501] MGDG(18:2(9Z,12Z)_18:3(9Z,12Z,15Z)) [chloroplastMembrane]. sn-2 acyl-lipid omega-3 desaturase, chloroplastic (EC 1.14.19.35), encoded by ATCol_0_3G19540.
- O2, oxygen [chloroplast] + 2 H+, proton [chloroplast] + 2 Reduced ferredoxin [chloroplast] + [GL0501] MGDG(18:2(9Z,12Z)_18:3(9Z,12Z,15Z)) [chloroplastMembrane] + 70.4363 prot_G00752 [chloroplast] => 2 H2O, water [chloroplast] + 2 Oxidized ferredoxin [chloroplast] + [GL0501] MGDG(18:3(9Z,12Z,15Z)/18:3(9Z,12Z,15Z)) [chloroplastMembrane]. sn-2 acyl-lipid omega-3 desaturase, chloroplastic (EC 1.14.19.35), encoded by ATCol_0_3G19540.
- O2, oxygen [chloroplast] + 2 H+, proton [chloroplast] + 2 Reduced ferredoxin [chloroplast] + [GL0501] MGDG(18:2(9Z,12Z)_18:3(9Z,12Z,15Z)) [chloroplastMembrane] + 69.0637 prot_G01177 [chloroplast] => 2 H2O, water [chloroplast] + 2 Oxidized ferredoxin [chloroplast] + [GL0501] MGDG(18:3(9Z,12Z,15Z)/18:3(9Z,12Z,15Z)) [chloroplastMembrane]. sn-2 acyl-lipid omega-3 desaturase, chloroplastic (EC 1.14.19.35), encoded by ATCol_0_5G14150.
- O2, oxygen [chloroplast] + 2 H+, proton [chloroplast] + 2 Reduced ferredoxin [chloroplast] + [GL0501] MGDG(18:2(9Z,12Z)/18:2(9Z,12Z)) [chloroplastMembrane] + 69.0637 prot_G01177 [chloroplast] => 2 H2O, water [chloroplast] + 2 Oxidized ferredoxin [chloroplast] + [GL0501] MGDG(18:2(9Z,12Z)_18:3(9Z,12Z,15Z)) [chloroplastMembrane]. sn-2 acyl-lipid omega-3 desaturase, chloroplastic (EC 1.14.19.35), encoded by ATCol_0_5G14150.
- O2, oxygen [chloroplast] + 2 H+, proton [chloroplast] + 2 Reduced ferredoxin [chloroplast] + [GL0501] DGDG(16:0/18:2(9Z,12Z)), eukaryotic [chloroplastMembrane] + 70.4363 prot_G00752 [chloroplast] => 2 H2O, water [chloroplast] + 2 Oxidized ferredoxin [chloroplast] + [GL0501] DGDG(16:0/18:3(9Z,12Z,15Z)), eukaryotic [chloroplastMembrane]. sn-2 acyl-lipid omega-3 desaturase, chloroplastic (EC 1.14.19.35), encoded by ATCol_0_3G19540.
- O2, oxygen [chloroplast] + 2 H+, proton [chloroplast] + 2 Reduced ferredoxin [chloroplast] + [GL0501] DGDG(16:0/18:2(9Z,12Z)), eukaryotic [chloroplastMembrane] + 69.0637 prot_G01177 [chloroplast] => 2 H2O, water [chloroplast] + 2 Oxidized ferredoxin [chloroplast] + [GL0501] DGDG(16:0/18:3(9Z,12Z,15Z)), eukaryotic [chloroplastMembrane]. sn-2 acyl-lipid omega-3 desaturase, chloroplastic (EC 1.14.19.35), encoded by ATCol_0_5G14150.

Genes: ATCol_0_4G42120, ATCol_0_3G19540, ATCol_0_5G14150